S83_minglc_871_04-11-2021 (andreas-wagner-uzh/community-assembly-2022): beta-Alanine metabolism
Organism: an organism or community that the file does not name
6 reactions.
The model file names no subsystems; reactions are grouped by the subsystem or pathway that their identifiers have in BiGG, VMH, KEGG or MetaCyc, so a group may be only a fragment of its pathway.

1. beta-Aminopropion aldehyde:NAD+ oxidoreductase
   H2O + NAD + 3-Aminopropanal => NADH + H+ + ala-B  (cytosol)

2. Propanoyl-CoA:(acceptor) 2,3-oxidoreductase
   FAD + Propionyl-CoA <=> Acrylyl-CoA + fadh2  (cytosol)

3. beta-Alanyl-L-lysine hydrolase
   H2O + beta-Alanyl-L-lysine => L-Lysine + ala-B  (cytosol)

4. 3-Oxopropanoate:NADP+ oxidoreductase
   NADPH + H+ + Malonate => H2O + NADP + 3-Oxopropanoate  (cytosol)

5. Malonyl-CoA carboxy-lyase
   Malonyl-CoA => CO2 + Acetyl-CoA  (cytosol)

6. Acetyl-CoA:malonate CoA-transferase
   Acetyl-CoA + Malonate <=> Acetate + Malonyl-CoA  (cytosol)